One subsystem of AGORA2 Proteus mirabilis C05028, a genome-scale metabolic model of Proteus mirabilis C05028, version 2.01: 4 reactions and 5 genes.
Reactions are grouped by the subsystem they have in other AGORA2 strains.

1. Choline-TMA lyase, EC 4.3.99.4
   Choline -> Acetaldehyde + trimethylamine  (cytoplasm)

2. Carnityl-CoA dehydratse, EC 4.2.1.149
   L-Carnitinyl-CoA <-> crotonobetainyl-CoA + H2O  (cytoplasm)
   Genes: WP_017628515.1 or D491_RS0111820

3. triphosphoribosyl-dephospho-CoA synthase
   ATP + Dephospho-CoA + H+ <-> Adenine + 2-(5-triphosphoribosyl)-3-dephospho-CoA  (cytoplasm)
   Genes: WP_004248287.1 or D491_RS0103495

4. Peptide-methionine thioredoxin-disulfide S-oxidoreductase
   H2O + Peptide-L-methionine + Oxidized thioredoxin <-> Peptide-L-methionine (R)-S-oxide + Reduced thioredoxin  (cytoplasm)
   Genes: D491_RS0103880

Subsystem: Others